One subsystem of AGORA2 Lactobacillus parabuchneri DSM 5707 NBRC 107865, a genome-scale metabolic model of Lactobacillus parabuchneri DSM 5707 NBRC 107865, version 2.01: 131 reactions and 120 genes.
Reactions are grouped by the subsystem they have in other AGORA2 strains.

1. 1,2 diacylglycerol transport (extracellular to cytoplasm, n-C18:0)
   1,2-Diacyl-sn-glycerol (dioctadecanoyl, n-C18:0) [extracellular] → 1,2-Diacyl-sn-glycerol (dioctadecanoyl, n-C18:0) [cytoplasm]

2. meso-2,6-Diaminoheptanedioate transport via proton symport, reversible
   meso-2,6-Diaminoheptanedioate [extracellular] + H+ [extracellular] ⇌ meso-2,6-Diaminoheptanedioate [cytoplasm] + H+ [cytoplasm]

3. Acetaldehyde Reversible Transport
   Acetaldehyde [extracellular] ⇌ Acetaldehyde [cytoplasm]

4. N-Acetyl-D-glucosamine transport via PEP:Pyr PTS, EC 2.7.1.69
   N-acetyl-D-glucosamine [extracellular] + Phosphoenolpyruvate [cytoplasm] → N-acetyl-D-glucosamine 6-phosphate(2-) [cytoplasm] + Pyruvate [cytoplasm]
   Genes: FC51_RS05215 and unknown genes

5. acetate transporter
   Acetate [extracellular] ⇌ Acetate [cytoplasm]

6. 2-oxoglutarate reversible transport via symport
   2-Oxoglutarate [extracellular] + H+ [extracellular] ⇌ 2-Oxoglutarate [cytoplasm] + H+ [cytoplasm]
   Genes: FC51_RS09000

7. L-alanyl-L-aspartate transport via ABC system
   L-alanyl-L-aspartate [extracellular] + ATP [cytoplasm] + H2O [cytoplasm] → ADP [cytoplasm] + L-alanyl-L-aspartate [cytoplasm] + H+ [cytoplasm] + phosphate [cytoplasm]
   Genes: FC51_RS02805 or FC51_RS04270 or FC51_RS04260 or FC51_RS02795 or FC51_RS04265 or FC51_RS02810 or FC51_RS04245 or FC51_RS02790 or FC51_RS02365 or FC51_RS09105 or FC51_RS11140 or FC51_RS10610 or FC51_RS09585 or FC51_RS03875 or FC51_RS10500 or FC51_RS04080 or FC51_RS09720 or FC51_RS09140 or FC51_RS07475 or FC51_RS04250 or FC51_RS07375 or FC51_RS01950 or FC51_RS09900

8. L-alanyl-L-glutamine transport via ABC system
   L-alanyl-L-glutamine [extracellular] + ATP [cytoplasm] + H2O [cytoplasm] → ADP [cytoplasm] + L-alanyl-L-glutamine [cytoplasm] + H+ [cytoplasm] + phosphate [cytoplasm]
   Genes: FC51_RS04270 or FC51_RS02805 or FC51_RS04260 or FC51_RS02795 or FC51_RS02810 or FC51_RS04265 or FC51_RS09140 or FC51_RS09720 or FC51_RS04250 or FC51_RS07475 or FC51_RS09900 or FC51_RS01950 or FC51_RS07375 or FC51_RS02365 or FC51_RS02790 or FC51_RS04245 or FC51_RS09105 or FC51_RS10610 or FC51_RS11140 or FC51_RS09585 or FC51_RS04080 or FC51_RS03875 or FC51_RS10500

9. L-alanyl-L-glutamate transport via ABC system
   L-alanyl-L-glutamate [extracellular] + ATP [cytoplasm] + H2O [cytoplasm] → ADP [cytoplasm] + L-alanyl-L-glutamate [cytoplasm] + H+ [cytoplasm] + phosphate [cytoplasm]
   Genes: FC51_RS02805 or FC51_RS04270 or FC51_RS02795 or FC51_RS04260 or FC51_RS02810 or FC51_RS04265 or FC51_RS09105 or FC51_RS02790 or FC51_RS02365 or FC51_RS04245 or FC51_RS04080 or FC51_RS03875 or FC51_RS10500 or FC51_RS09585 or FC51_RS10610 or FC51_RS11140 or FC51_RS07475 or FC51_RS04250 or FC51_RS09720 or FC51_RS09140 or FC51_RS01950 or FC51_RS09900 or FC51_RS07375

10. L-alanylglycine transport via ABC system
   L-alanylglycine [extracellular] + ATP [cytoplasm] + H2O [cytoplasm] → ADP [cytoplasm] + L-alanylglycine [cytoplasm] + H+ [cytoplasm] + phosphate [cytoplasm]
   Genes: FC51_RS02805 or FC51_RS04270 or FC51_RS02795 or FC51_RS04260 or FC51_RS02810 or FC51_RS04265 or FC51_RS04080 or FC51_RS03875 or FC51_RS10500 or FC51_RS11140 or FC51_RS10610 or FC51_RS09585 or FC51_RS09105 or FC51_RS02365 or FC51_RS02790 or FC51_RS04245 or FC51_RS01950 or FC51_RS09900 or FC51_RS07375 or FC51_RS04250 or FC51_RS07475 or FC51_RS09140 or FC51_RS09720

11. L-alanyl-L-histidine transport via ABC system
   L-alanyl-L-histidine [extracellular] + ATP [cytoplasm] + H2O [cytoplasm] → ADP [cytoplasm] + L-alanyl-L-histidine [cytoplasm] + H+ [cytoplasm] + phosphate [cytoplasm]
   Genes: FC51_RS02805 or FC51_RS04270 or FC51_RS04260 or FC51_RS02795 or FC51_RS02810 or FC51_RS04265 or FC51_RS09720 or FC51_RS09140 or FC51_RS07475 or FC51_RS04250 or FC51_RS09900 or FC51_RS01950 or FC51_RS07375 or FC51_RS02365 or FC51_RS02790 or FC51_RS04245 or FC51_RS09105 or FC51_RS09585 or FC51_RS11140 or FC51_RS10610 or FC51_RS04080 or FC51_RS10500 or FC51_RS03875

12. L-alanyl-L-leucine transport via ABC system
   L-alanyl-L-leucine [extracellular] + ATP [cytoplasm] + H2O [cytoplasm] → ADP [cytoplasm] + L-alanyl-L-leucine [cytoplasm] + H+ [cytoplasm] + phosphate [cytoplasm]
   Genes: FC51_RS04270 or FC51_RS02805 or FC51_RS04260 or FC51_RS02795 or FC51_RS04265 or FC51_RS02810 or FC51_RS09105 or FC51_RS02365 or FC51_RS02790 or FC51_RS04245 or FC51_RS04080 or FC51_RS10500 or FC51_RS03875 or FC51_RS09585 or FC51_RS10610 or FC51_RS11140 or FC51_RS04250 or FC51_RS07475 or FC51_RS09140 or FC51_RS09720 or FC51_RS09900 or FC51_RS01950 or FC51_RS07375

13. L-alanyl-L-threonine transport via ABC system
   L-alanyl-L-threonine [extracellular] + ATP [cytoplasm] + H2O [cytoplasm] → ADP [cytoplasm] + L-alanyl-L-threonine [cytoplasm] + H+ [cytoplasm] + phosphate [cytoplasm]
   Genes: FC51_RS02805 or FC51_RS04270 or FC51_RS04260 or FC51_RS02795 or FC51_RS04265 or FC51_RS02810 or FC51_RS07375 or FC51_RS09900 or FC51_RS01950 or FC51_RS04250 or FC51_RS07475 or FC51_RS09140 or FC51_RS09720 or FC51_RS10500 or FC51_RS03875 or FC51_RS04080 or FC51_RS11140 or FC51_RS10610 or FC51_RS09585 or FC51_RS09105 or FC51_RS04245 or FC51_RS02365 or FC51_RS02790

14. Allatoin transport in via proton symport
   Allantoin [extracellular] + H+ [extracellular] ⇌ Allantoin [cytoplasm] + H+ [cytoplasm]
   Genes: FC51_RS06095 or FC51_RS08490

15. arbutin transport via PEP:Pyr PTS
   Arbutin [extracellular] + Phosphoenolpyruvate [cytoplasm] → Arbutin 6-phosphate [cytoplasm] + Pyruvate [cytoplasm]
   Genes: unknown genes and FC51_RS05215 and unknown gene

16. L-arabinose transport via ABC system, EC 3.6.3.17
   L-arabinose [extracellular] + ATP [cytoplasm] + H2O [cytoplasm] → ADP [cytoplasm] + L-arabinose [cytoplasm] + H+ [cytoplasm] + phosphate [cytoplasm]

17. L-arabinose transport via proton symport
   L-arabinose [extracellular] + H+ [extracellular] ⇌ L-arabinose [cytoplasm] + H+ [cytoplasm]
   Genes: FC51_RS08985 or FC51_RS10190

18. arsenobetaine transport in via ABC system
   Arsenobetaine [extracellular] + ATP [cytoplasm] + H2O [cytoplasm] → ADP [cytoplasm] + Arsenobetaine [cytoplasm] + H+ [cytoplasm] + phosphate [cytoplasm]
   Genes: unknown gene and FC51_RS04955 and FC51_RS04960

19. Benzamide transport via proton symport
   Benzamide [extracellular] + H+ [extracellular] ⇌ Benzamide [cytoplasm] + H+ [cytoplasm]

20. beta-glucuronidase reaction product export Benzoate
   benzoate [cytoplasm] → benzoate [extracellular]

21. Calcium transport via proton antiport, irreversible
   calcium(2+) [extracellular] + H+ [cytoplasm] → calcium(2+) [cytoplasm] + H+ [extracellular]

22. cadmium transport out via ABC system, EC 3.6.3.3, 3.6.3.46
   ATP [cytoplasm] + Cadmium [cytoplasm] + H2O [cytoplasm] → ADP [cytoplasm] + Cadmium [extracellular] + H+ [cytoplasm] + phosphate [cytoplasm]
   Genes: FC51_RS10720 or FC51_RS10385 or FC51_RS04380

23. cadmium transport out via antiport, reversible
   Cadmium [cytoplasm] + H+ [extracellular] + potassium [extracellular] ⇌ Cadmium [extracellular] + H+ [cytoplasm] + potassium [cytoplasm]
   Genes: FC51_RS04570

24. potassium transport via uniport reversible (facilitated diffusion)
   potassium [extracellular] ⇌ potassium [cytoplasm]

25. potassium proton antiporter irreversible
   H+ [extracellular] + potassium [cytoplasm] → H+ [cytoplasm] + potassium [extracellular]
   Genes: FC51_RS08325 or FC51_RS08330

26. Zinc transport out via antiport
   H+ [extracellular] + potassium [extracellular] + Zinc [cytoplasm] ⇌ H+ [cytoplasm] + potassium [cytoplasm] + Zinc [extracellular]
   Genes: FC51_RS04570

27. zinc transport via ABC system, EC 3.6.3.5
   ATP [cytoplasm] + H2O [cytoplasm] + Zinc [extracellular] → ADP [cytoplasm] + H+ [cytoplasm] + phosphate [cytoplasm] + Zinc [cytoplasm]
   Genes: FC51_RS10455 and FC51_RS08730 and FC51_RS08735

28. cellobiose transport via PEPPyr PTS
   cellobiose [extracellular] + Phosphoenolpyruvate [cytoplasm] → 6-Phospho-beta-D-glucosyl-(1,4)-D-glucose [cytoplasm] + Pyruvate [cytoplasm]
   Genes: unknown gene and FC51_RS05325

29. L-cysteinylglycine transport via ABC system
   ATP [cytoplasm] + L-cysteinylglycine [extracellular] + H2O [cytoplasm] → ADP [cytoplasm] + L-cysteinylglycine [cytoplasm] + H+ [cytoplasm] + phosphate [cytoplasm]
   Genes: FC51_RS04270 or FC51_RS02805 or FC51_RS04260 or FC51_RS02795 or FC51_RS02810 or FC51_RS04265 or FC51_RS07475 or FC51_RS04250 or FC51_RS09720 or FC51_RS09140 or FC51_RS07375 or FC51_RS09900 or FC51_RS01950 or FC51_RS09105 or FC51_RS04245 or FC51_RS02365 or FC51_RS02790 or FC51_RS03875 or FC51_RS10500 or FC51_RS04080 or FC51_RS10610 or FC51_RS09585 or FC51_RS11140

30. CO2 Transporter via Diffusion
   CO2 [extracellular] ⇌ CO2 [cytoplasm]

31. cobalt transport in/out via permease (no H+)
   Co2+ [cytoplasm] ⇌ Co2+ [extracellular]
   Genes: FC51_RS07220 or FC51_RS02500

32. cytosine transport in via proton symport
   cytosine [extracellular] + H+ [extracellular] → cytosine [cytoplasm] + H+ [cytoplasm]
   Genes: FC51_RS06095 or FC51_RS08490

33. Crotono-betaine ABC transport
   ATP [cytoplasm] + crotonobetaine [extracellular] + H2O [cytoplasm] → ADP [cytoplasm] + crotonobetaine [cytoplasm] + H+ [cytoplasm] + phosphate [cytoplasm]
   Genes: FC51_RS04960 and unknown gene and FC51_RS04955

34. diacetyl transport out via proton antiport
   Diacetyl [cytoplasm] + H+ [extracellular] → Diacetyl [extracellular] + H+ [cytoplasm]

35. D-Alanine Transport via Proton Symport
   D-alanine [extracellular] + H+ [extracellular] ⇌ D-alanine [cytoplasm] + H+ [cytoplasm]
   Genes: FC51_RS05825 or FC51_RS02505 or FC51_RS03525 or FC51_RS00940 or (unknown gene and (FC51_RS05825 or FC51_RS02505 or FC51_RS03525 or FC51_RS00940))

36. 2-dehydro-3-deoxy-D-gluconate transport via proton symport, reversible
   2-Dehydro-3-deoxy-D-gluconate [extracellular] + H+ [extracellular] ⇌ 2-Dehydro-3-deoxy-D-gluconate [cytoplasm] + H+ [cytoplasm]
   Genes: FC51_RS09740

37. Deoxyribose transport via ABC system
   ATP [cytoplasm] + 2-deoxy-D-ribose [extracellular] + H2O [cytoplasm] → ADP [cytoplasm] + 2-deoxy-D-ribose [cytoplasm] + H+ [cytoplasm] + phosphate [cytoplasm]
   Genes: unknown gene and FC51_RS03905 and unknown genes

38. d_Serine transport via proton symport
   H+ [extracellular] + D-serine [extracellular] ⇌ H+ [cytoplasm] + D-serine [cytoplasm]
   Genes: FC51_RS00940 or FC51_RS03525 or FC51_RS05825 or FC51_RS02505

39. D-Lactate Transport via Proton Symport
   H+ [extracellular] + D-lactate [extracellular] ⇌ H+ [cytoplasm] + D-lactate [cytoplasm]

40. ethanol reversible transport via proton symport
   Ethanol [extracellular] + H+ [extracellular] ⇌ Ethanol [cytoplasm] + H+ [cytoplasm]

41. iron (II) transport via ABC system
   ATP [cytoplasm] + Fe2+ [extracellular] + H2O [cytoplasm] → ADP [cytoplasm] + Fe2+ [cytoplasm] + H+ [cytoplasm] + phosphate [cytoplasm]

42. iron (III) transport via ABC system, EC 3.6.3.30
   ATP [cytoplasm] + Fe3+ [extracellular] + H2O [cytoplasm] → ADP [cytoplasm] + Fe3+ [cytoplasm] + H+ [cytoplasm] + phosphate [cytoplasm]

43. Folate Transport via Proton Symport
   Folate [extracellular] + H+ [extracellular] ⇌ Folate [cytoplasm] + H+ [cytoplasm]

44. D-fructose transport via PEP:Pyr PTS
   D-Fructose [extracellular] + Phosphoenolpyruvate [cytoplasm] → D-Fructose 1-phosphate [cytoplasm] + Pyruvate [cytoplasm]
   Genes: unknown genes and FC51_RS05215 and unknown gene

45. Galactitol transport via PEP:Pyr PTS
   galactitol [extracellular] + Phosphoenolpyruvate [cytoplasm] → Galactitol 1-phosphate [cytoplasm] + Pyruvate [cytoplasm]
   Genes: unknown gene and FC51_RS05215 and unknown genes

46. D-galactose transport via ABC system, EC 3.6.3.17
   ATP [cytoplasm] + D-Galactose [extracellular] + H2O [cytoplasm] → ADP [cytoplasm] + D-Galactose [cytoplasm] + H+ [cytoplasm] + phosphate [cytoplasm]

47. D-Galactose Transport via Proton Symport
   D-Galactose [extracellular] + 2 H+ [extracellular] ⇌ D-Galactose [cytoplasm] + 2 H+ [cytoplasm]
   Genes: FC51_RS08985 or FC51_RS10190 or FC51_RS03900

48. D-glucosamine transport via PEP:Pyr PTS
   D-Glucosamine [extracellular] + Phosphoenolpyruvate [cytoplasm] → D-Glucosamine 6-phosphate [cytoplasm] + Pyruvate [cytoplasm]
   Genes: FC51_RS05215 and unknown gene

49. gbbtn[c] ABC transport
   ATP [cytoplasm] + gamma-butyrobetaine [extracellular] + H2O [cytoplasm] → ADP [cytoplasm] + gamma-butyrobetaine [cytoplasm] + H+ [cytoplasm] + phosphate [cytoplasm]
   Genes: FC51_RS04960 and FC51_RS04955 and unknown gene

50. D-gluconate transport via proton symport, reversible
   D-gluconate [extracellular] + H+ [extracellular] ⇌ D-gluconate [cytoplasm] + H+ [cytoplasm]
   Genes: FC51_RS11740 or FC51_RS05075

51. D-glucose transport via PEP:Pyr PTS
   D-glucose [extracellular] + Phosphoenolpyruvate [cytoplasm] → D-Glucose 6-phosphate [cytoplasm] + Pyruvate [cytoplasm]
   Genes: FC51_RS05215 and unknown genes

52. D-glucose transport in via proton symport
   D-glucose [extracellular] + H+ [extracellular] → D-glucose [cytoplasm] + H+ [cytoplasm]
   Genes: FC51_RS03900

53. L-glutamine transport via ABC system, EC 3.6.3.21
   ATP [cytoplasm] + L-glutamine [extracellular] + H2O [cytoplasm] → ADP [cytoplasm] + L-glutamine [cytoplasm] + H+ [cytoplasm] + phosphate [cytoplasm]
   Genes: FC51_RS04195 and (FC51_RS04205 or FC51_RS04210 or FC51_RS00090) and FC51_RS04200

54. L-glutamate transport via proton symport, reversible
   L-glutamate [extracellular] + H+ [extracellular] ⇌ L-glutamate [cytoplasm] + H+ [cytoplasm]
   Genes: FC51_RS11595

55. Glycyl-L-asparagine transport via ABC system
   ATP [cytoplasm] + Glycyl-L-asparagine [extracellular] + H2O [cytoplasm] → ADP [cytoplasm] + Glycyl-L-asparagine [cytoplasm] + H+ [cytoplasm] + phosphate [cytoplasm]
   Genes: FC51_RS04270 or FC51_RS02805 or FC51_RS04260 or FC51_RS02795 or FC51_RS04265 or FC51_RS02810 or FC51_RS10610 or FC51_RS11140 or FC51_RS09585 or FC51_RS04080 or FC51_RS03875 or FC51_RS10500 or FC51_RS02790 or FC51_RS02365 or FC51_RS04245 or FC51_RS09105 or FC51_RS01950 or FC51_RS09900 or FC51_RS07375 or FC51_RS09720 or FC51_RS09140 or FC51_RS07475 or FC51_RS04250

56. Glycyl-L-aspartate transport via ABC system
   ATP [cytoplasm] + Glycyl-L-aspartate [extracellular] + H2O [cytoplasm] → ADP [cytoplasm] + Glycyl-L-aspartate [cytoplasm] + H+ [cytoplasm] + phosphate [cytoplasm]
   Genes: FC51_RS02805 or FC51_RS04270 or FC51_RS04260 or FC51_RS02795 or FC51_RS04265 or FC51_RS02810 or FC51_RS04245 or FC51_RS02365 or FC51_RS02790 or FC51_RS09105 or FC51_RS10610 or FC51_RS09585 or FC51_RS11140 or FC51_RS03875 or FC51_RS10500 or FC51_RS04080 or FC51_RS09140 or FC51_RS09720 or FC51_RS04250 or FC51_RS07475 or FC51_RS07375 or FC51_RS01950 or FC51_RS09900

57. Glycine betaine transport via ABC system
   ATP [cytoplasm] + glycine betaine [extracellular] + H2O [cytoplasm] → ADP [cytoplasm] + glycine betaine [cytoplasm] + H+ [cytoplasm] + phosphate [cytoplasm]
   Genes: (unknown gene and FC51_RS04955 and FC51_RS04960) or FC51_RS08185 or FC51_RS08180 or FC51_RS04955

58. sn-Glycerol 3-phosphate transport via ABC system, EC 3.6.3.20
   ATP [cytoplasm] + Glycerol 3-phosphate [extracellular] + H2O [cytoplasm] → ADP [cytoplasm] + Glycerol 3-phosphate [cytoplasm] + H+ [cytoplasm] + phosphate [cytoplasm]
   Genes: FC51_RS09180 or FC51_RS09165 or FC51_RS09170 or FC51_RS09175

59. Gly-Cys ABC transporter
   ATP [cytoplasm] + Gly-Cys [extracellular] + H2O [cytoplasm] → ADP [cytoplasm] + Gly-Cys [cytoplasm] + H+ [cytoplasm] + phosphate [cytoplasm]
   Genes: FC51_RS02805 or FC51_RS04270 or FC51_RS02795 or FC51_RS04260 or FC51_RS02810 or FC51_RS04265 or FC51_RS09140 or FC51_RS09720 or FC51_RS04250 or FC51_RS07475 or FC51_RS01950 or FC51_RS09900 or FC51_RS07375 or FC51_RS02790 or FC51_RS02365 or FC51_RS04245 or FC51_RS09105 or FC51_RS10610 or FC51_RS11140 or FC51_RS09585 or FC51_RS04080 or FC51_RS10500 or FC51_RS03875

60. Glycerol Transport via Channel
   Glycerol [cytoplasm] ⇌ Glycerol [extracellular]
   Genes: FC51_RS06990

61. Glycyl-L-glutamine transport via ABC system
   ATP [cytoplasm] + Glycyl-L-glutamine [extracellular] + H2O [cytoplasm] → ADP [cytoplasm] + Glycyl-L-glutamine [cytoplasm] + H+ [cytoplasm] + phosphate [cytoplasm]
   Genes: FC51_RS04270 or FC51_RS02805 or FC51_RS04260 or FC51_RS02795 or FC51_RS04265 or FC51_RS02810 or FC51_RS02790 or FC51_RS02365 or FC51_RS04245 or FC51_RS09105 or FC51_RS11140 or FC51_RS10610 or FC51_RS09585 or FC51_RS04080 or FC51_RS03875 or FC51_RS10500 or FC51_RS09140 or FC51_RS09720 or FC51_RS04250 or FC51_RS07475 or FC51_RS09900 or FC51_RS01950 or FC51_RS07375

62. Glycyl-L-glutamate transport via ABC system
   ATP [cytoplasm] + Glycyl-L-glutamate [extracellular] + H2O [cytoplasm] → ADP [cytoplasm] + Glycyl-L-glutamate [cytoplasm] + H+ [cytoplasm] + phosphate [cytoplasm]
   Genes: FC51_RS04270 or FC51_RS02805 or FC51_RS02795 or FC51_RS04260 or FC51_RS02810 or FC51_RS04265 or FC51_RS04245 or FC51_RS02365 or FC51_RS02790 or FC51_RS09105 or FC51_RS09585 or FC51_RS11140 or FC51_RS10610 or FC51_RS03875 or FC51_RS10500 or FC51_RS04080 or FC51_RS09140 or FC51_RS09720 or FC51_RS04250 or FC51_RS07475 or FC51_RS07375 or FC51_RS09900 or FC51_RS01950

63. Transport of Glycylleucine by the Apical Pept1 Amino Acid Transporters
   Glycylleucine [extracellular] + H+ [extracellular] → Glycylleucine [cytoplasm] + H+ [cytoplasm]
   Genes: FC51_RS04270 or FC51_RS02805 or FC51_RS02795 or FC51_RS04260 or FC51_RS04265 or FC51_RS02810 or FC51_RS02365 or FC51_RS02790 or FC51_RS04245 or FC51_RS09105 or FC51_RS09585 or FC51_RS10610 or FC51_RS11140 or FC51_RS04080 or FC51_RS10500 or FC51_RS03875 or FC51_RS09140 or FC51_RS09720 or FC51_RS04250 or FC51_RS07475 or FC51_RS01950 or FC51_RS09900 or FC51_RS07375

64. Glycyl-L-methionine transport via ABC system
   ATP [cytoplasm] + Glycyl-L-methionine [extracellular] + H2O [cytoplasm] → ADP [cytoplasm] + Glycyl-L-methionine [cytoplasm] + H+ [cytoplasm] + phosphate [cytoplasm]
   Genes: FC51_RS02805 or FC51_RS04270 or FC51_RS02795 or FC51_RS04260 or FC51_RS04265 or FC51_RS02810 or FC51_RS09900 or FC51_RS01950 or FC51_RS07375 or FC51_RS07475 or FC51_RS04250 or FC51_RS09720 or FC51_RS09140 or FC51_RS04080 or FC51_RS03875 or FC51_RS10500 or FC51_RS11140 or FC51_RS10610 or FC51_RS09585 or FC51_RS09105 or FC51_RS02790 or FC51_RS02365 or FC51_RS04245

65. Glycyl-L-phenylalanine transport via ABC system
   ATP [cytoplasm] + Glycylphenylalanine [extracellular] + H2O [cytoplasm] → ADP [cytoplasm] + Glycylphenylalanine [cytoplasm] + H+ [cytoplasm] + phosphate [cytoplasm]
   Genes: FC51_RS04270 or FC51_RS02805 or FC51_RS04260 or FC51_RS02795 or FC51_RS04265 or FC51_RS02810 or FC51_RS07375 or FC51_RS01950 or FC51_RS09900 or FC51_RS04250 or FC51_RS07475 or FC51_RS09140 or FC51_RS09720 or FC51_RS10500 or FC51_RS03875 or FC51_RS04080 or FC51_RS10610 or FC51_RS11140 or FC51_RS09585 or FC51_RS09105 or FC51_RS04245 or FC51_RS02790 or FC51_RS02365

66. Glycyl-L-proline transport via ABC system
   ATP [cytoplasm] + Glycylproline [extracellular] + H2O [cytoplasm] → ADP [cytoplasm] + Glycylproline [cytoplasm] + H+ [cytoplasm] + phosphate [cytoplasm]
   Genes: FC51_RS04270 or FC51_RS02805 or FC51_RS04260 or FC51_RS02795 or FC51_RS02810 or FC51_RS04265 or FC51_RS04250 or FC51_RS07475 or FC51_RS09140 or FC51_RS09720 or FC51_RS09900 or FC51_RS01950 or FC51_RS07375 or FC51_RS09105 or FC51_RS02790 or FC51_RS02365 or FC51_RS04245 or FC51_RS04080 or FC51_RS03875 or FC51_RS10500 or FC51_RS11140 or FC51_RS09585 or FC51_RS10610

67. Glycyl-L-tyrosine transport via ABC system
   ATP [cytoplasm] + Glycyl-L-tyrosine [extracellular] + H2O [cytoplasm] → ADP [cytoplasm] + Glycyl-L-tyrosine [cytoplasm] + H+ [cytoplasm] + phosphate [cytoplasm]
   Genes: FC51_RS02805 or FC51_RS04270 or FC51_RS04260 or FC51_RS02795 or FC51_RS02810 or FC51_RS04265 or FC51_RS03875 or FC51_RS10500 or FC51_RS04080 or FC51_RS10610 or FC51_RS11140 or FC51_RS09585 or FC51_RS09105 or FC51_RS04245 or FC51_RS02790 or FC51_RS02365 or FC51_RS07375 or FC51_RS01950 or FC51_RS09900 or FC51_RS07475 or FC51_RS04250 or FC51_RS09720 or FC51_RS09140

68. Glycine Reversible Transport via Proton Symport
   Glycine [extracellular] + H+ [extracellular] ⇌ Glycine [cytoplasm] + H+ [cytoplasm]
   Genes: FC51_RS03525 or FC51_RS05825 or FC51_RS02505 or FC51_RS00940

69. guanine transport in via proton symport
   Guanine [extracellular] + H+ [extracellular] → Guanine [cytoplasm] + H+ [cytoplasm]

70. H2O Transport via Diffusion
   H2O [extracellular] ⇌ H2O [cytoplasm]

71. Heme transport via ABC system, EC 3.6.3.41
   ATP [cytoplasm] + H2O [cytoplasm] + Protoheme [extracellular] → ADP [cytoplasm] + H+ [cytoplasm] + Protoheme [cytoplasm] + phosphate [cytoplasm]

72. Mercury (Hg+2) ABC transporter
   ATP [cytoplasm] + H2O [cytoplasm] + Hg2+ [cytoplasm] → ADP [cytoplasm] + H+ [cytoplasm] + Hg2+ [extracellular] + phosphate [cytoplasm]
   Genes: FC51_RS04380 or FC51_RS10385 or FC51_RS10720

73. Hypoxanthine Transport
   Hypoxanthine [extracellular] ⇌ Hypoxanthine [cytoplasm]
   Genes: FC51_RS02650

74. L-isoleucine transport via ABC system
   ATP [cytoplasm] + H2O [cytoplasm] + L-isoleucine [extracellular] → ADP [cytoplasm] + H+ [cytoplasm] + L-isoleucine [cytoplasm] + phosphate [cytoplasm]
   Genes: FC51_RS11050 or FC51_RS11070 or FC51_RS11060 or FC51_RS11055 or FC51_RS11065

75. L-isoleucine reversible transport via proton symport
   H+ [extracellular] + L-isoleucine [extracellular] ⇌ H+ [cytoplasm] + L-isoleucine [cytoplasm]
   Genes: FC51_RS10440 or FC51_RS03265

76. L-leucine transport via ABC system
   ATP [cytoplasm] + H2O [cytoplasm] + L-leucine [extracellular] → ADP [cytoplasm] + H+ [cytoplasm] + L-leucine [cytoplasm] + phosphate [cytoplasm]
   Genes: FC51_RS11050 or FC51_RS11070 or FC51_RS11060 or FC51_RS11055 or FC51_RS11065

77. L-leucine reversible transport via proton symport
   H+ [extracellular] + L-leucine [extracellular] ⇌ H+ [cytoplasm] + L-leucine [cytoplasm]
   Genes: FC51_RS10440 or FC51_RS03265

78. L-lysine reversible transport via proton symport
   H+ [extracellular] + L-lysine [extracellular] ⇌ H+ [cytoplasm] + L-lysine [cytoplasm]
   Genes: FC51_RS04625

79. L-Lactate Reversible Transport via Proton Symport
   H+ [extracellular] + L-lactate [extracellular] ⇌ H+ [cytoplasm] + L-lactate [cytoplasm]

80. maltose transport via ABC system, EC 3.6.3.19
   ATP [cytoplasm] + H2O [cytoplasm] + Maltose [extracellular] → ADP [cytoplasm] + H+ [cytoplasm] + Maltose [cytoplasm] + phosphate [cytoplasm]

81. maltose transport via PEP:Pyr PTS
   Maltose [extracellular] + Phosphoenolpyruvate [cytoplasm] → Maltose 6-phosphate [cytoplasm] + Pyruvate [cytoplasm]
   Genes: unknown gene and FC51_RS05215 and unknown genes

82. mannotriose transport via ABC transporter
   ATP [cytoplasm] + H2O [cytoplasm] + mannotriose (beta-1,4) [extracellular] → ADP [cytoplasm] + H+ [cytoplasm] + mannotriose (beta-1,4) [cytoplasm] + phosphate [cytoplasm]

83. D-mannose transport via PEP:Pyr PTS
   D-Mannose [extracellular] + Phosphoenolpyruvate [cytoplasm] → D-Mannose 6-phosphate [cytoplasm] + Pyruvate [cytoplasm]
   Genes: FC51_RS06375 or (FC51_RS06365 and unknown gene and FC51_RS05215 and FC51_RS06360 and FC51_RS06370)

84. melibiose transport via ABC system (import)
   ATP [cytoplasm] + H2O [cytoplasm] + Melibiose [extracellular] → ADP [cytoplasm] + H+ [cytoplasm] + Melibiose [cytoplasm] + phosphate [cytoplasm]

85. L-methionyl-L-alanine transport via ABC system
   ATP [cytoplasm] + H2O [cytoplasm] + L-methionyl-L-alanine [extracellular] → ADP [cytoplasm] + H+ [cytoplasm] + L-methionyl-L-alanine [cytoplasm] + phosphate [cytoplasm]
   Genes: FC51_RS04270 or FC51_RS02805 or FC51_RS04260 or FC51_RS02795 or FC51_RS02810 or FC51_RS04265 or FC51_RS09105 or FC51_RS04245 or FC51_RS02790 or FC51_RS02365 or FC51_RS10500 or FC51_RS03875 or FC51_RS04080 or FC51_RS09585 or FC51_RS10610 or FC51_RS11140 or FC51_RS04250 or FC51_RS07475 or FC51_RS09140 or FC51_RS09720 or FC51_RS07375 or FC51_RS01950 or FC51_RS09900

86. D-methionine transport via ABC system
   ATP [cytoplasm] + H2O [cytoplasm] + D-Methionine [extracellular] → ADP [cytoplasm] + H+ [cytoplasm] + D-Methionine [cytoplasm] + phosphate [cytoplasm]
   Genes: (FC51_RS00565 or FC51_RS11075) and unknown gene and (FC51_RS11080 or FC51_RS00560)

87. L-methionine S-oxide transport via ABC system
   ATP [cytoplasm] + H2O [cytoplasm] + L-Methionine Sulfoxide [extracellular] → ADP [cytoplasm] + H+ [cytoplasm] + L-Methionine Sulfoxide [cytoplasm] + phosphate [cytoplasm]
   Genes: (FC51_RS11075 or FC51_RS00565) and (FC51_RS11080 or FC51_RS00560) and unknown gene

88. L-methionine R-oxide transport via ABC system
   ATP [cytoplasm] + H2O [cytoplasm] + L-methionine-R-sulfoxide [extracellular] → ADP [cytoplasm] + H+ [cytoplasm] + L-methionine-R-sulfoxide [cytoplasm] + phosphate [cytoplasm]
   Genes: (FC51_RS00565 or FC51_RS11075) and unknown gene and (FC51_RS11080 or FC51_RS00560)

89. L-methionine transport via ABC system
   ATP [cytoplasm] + H2O [cytoplasm] + L-methionine [extracellular] → ADP [cytoplasm] + H+ [cytoplasm] + L-methionine [cytoplasm] + phosphate [cytoplasm]
   Genes: (FC51_RS00560 or FC51_RS11080) and unknown gene and (FC51_RS11075 or FC51_RS00565)

90. Menaquinone secretion (menaquinone 7)
   Menaquinone 7 [extracellular] → Menaquinone 7 [cytoplasm]

91. mannitol transport via PEP:Pyr PTS
   D-Mannitol [extracellular] + Phosphoenolpyruvate [cytoplasm] → D-Mannitol 1-phosphate [cytoplasm] + Pyruvate [cytoplasm]
   Genes: unknown genes and FC51_RS05215

92. manganese transport in via proton symport
   H+ [extracellular] + Mn2+ [extracellular] → H+ [cytoplasm] + Mn2+ [cytoplasm]
   Genes: FC51_RS07225 or FC51_RS09030 or FC51_RS09120 or FC51_RS06005

93. Sodium Proton Antiporter (H:Na Is 1:1)
   H+ [extracellular] + Sodium [cytoplasm] ⇌ H+ [cytoplasm] + Sodium [extracellular]
   Genes: FC51_RS06900 or FC51_RS08340 or FC51_RS05390 or (unknown gene and (FC51_RS06900 or FC51_RS08340 or FC51_RS05390))

94. Uptake of Nicotinamide Acid
   Nicotinamide [extracellular] → Nicotinamide [cytoplasm]

95. Transport of Ammonium ion, EC 3.2.1.18
   Ammonium [extracellular] ⇌ Ammonium [cytoplasm]

96. O2 transport in via diffusion
   O2 [extracellular] → O2 [cytoplasm]

97. Lead (Pb+2) ABC transporter
   ATP [cytoplasm] + H2O [cytoplasm] + Lead [cytoplasm] → ADP [cytoplasm] + H+ [cytoplasm] + Lead [extracellular] + phosphate [cytoplasm]
   Genes: FC51_RS10385 or FC51_RS04380 or FC51_RS10720

98. L-phenylalanine reversible transport via proton symport
   H+ [extracellular] + L-phenylalanine [extracellular] ⇌ H+ [cytoplasm] + L-phenylalanine [cytoplasm]

99. phosphate transport via ABC system, EC 3.6.3.27
   ATP [cytoplasm] + H2O [cytoplasm] + phosphate [extracellular] → ADP [cytoplasm] + H+ [cytoplasm] + 2 phosphate [cytoplasm]
   Genes: (FC51_RS03340 or FC51_RS06700) and (FC51_RS06715 or FC51_RS06710 or FC51_RS03325 or FC51_RS03330) and (FC51_RS03345 or FC51_RS06695 or FC51_RS10140) and (FC51_RS03335 or FC51_RS06705)

100. Pantothenate sodium symporter
   Sodium [extracellular] + (R)-Pantothenate [extracellular] → Sodium [cytoplasm] + (R)-Pantothenate [cytoplasm]

101. L-proline transport via ABC system
   ATP [cytoplasm] + H2O [cytoplasm] + L-proline [extracellular] → ADP [cytoplasm] + H+ [cytoplasm] + phosphate [cytoplasm] + L-proline [cytoplasm]
   Genes: FC51_RS08185 or FC51_RS08180

102. Putrescine-ABC transport, EC 3.6.3.31
   ATP [cytoplasm] + H2O [cytoplasm] + Putrescine [extracellular] → ADP [cytoplasm] + H+ [cytoplasm] + phosphate [cytoplasm] + Putrescine [cytoplasm]
   Genes: FC51_RS09350 and FC51_RS09360 and unknown genes and FC51_RS09355 and unknown gene and FC51_RS09345

103. raffinose transport via ABC system (import)
   ATP [cytoplasm] + H2O [cytoplasm] + Raffinose [extracellular] → ADP [cytoplasm] + H+ [cytoplasm] + phosphate [cytoplasm] + Raffinose [cytoplasm]

104. riboflavin transport in via proton symport reversible
   H+ [extracellular] + Riboflavin [extracellular] ⇌ H+ [cytoplasm] + Riboflavin [cytoplasm]
   Genes: FC51_RS01350

105. salicin transport via PEP:Pyr PTS
   Phosphoenolpyruvate [cytoplasm] + Salicin [extracellular] → Pyruvate [cytoplasm] + Salicin 6-phosphate [cytoplasm]
   Genes: unknown genes and FC51_RS05215 and unknown gene

106. D sorbitol transport via PEPPyr PTS
   Phosphoenolpyruvate [cytoplasm] + D-glucitol [extracellular] → Pyruvate [cytoplasm] + D-Sorbitol 6-phosphate [cytoplasm]
   Genes: unknown genes and FC51_RS05215

107. L-serine reversible transport via proton symport
   H+ [extracellular] + L-serine [extracellular] ⇌ H+ [cytoplasm] + L-serine [cytoplasm]
   Genes: FC51_RS00940 or FC51_RS05825 or FC51_RS02505 or FC51_RS03525

108. Siroheme transport via ABC system
   ATP [cytoplasm] + H2O [cytoplasm] + Siroheme [extracellular] → ADP [cytoplasm] + H+ [cytoplasm] + phosphate [cytoplasm] + Siroheme [cytoplasm]

109. sulfate transport in via proton symport
   H+ [extracellular] + sulfate [extracellular] ⇌ H+ [cytoplasm] + sulfate [cytoplasm]

110. spermidine transport via ABC system, EC 3.6.3.31
   ATP [cytoplasm] + H2O [cytoplasm] + Spermidine [extracellular] → ADP [cytoplasm] + H+ [cytoplasm] + phosphate [cytoplasm] + Spermidine [cytoplasm]
   Genes: FC51_RS09345 and unknown gene and FC51_RS09355 and unknown genes and FC51_RS09350 and FC51_RS09360

111. stachyose transport via ABC system (import)
   ATP [cytoplasm] + H2O [cytoplasm] + Stachyose [extracellular] → ADP [cytoplasm] + H+ [cytoplasm] + phosphate [cytoplasm] + Stachyose [cytoplasm]

112. succinate transport via proton symport
   H+ [extracellular] + Succinate [extracellular] ⇌ H+ [cytoplasm] + Succinate [cytoplasm]

113. sucrose transport via PEP:Pyr PTS, EC 2.7.1.69
   Phosphoenolpyruvate [cytoplasm] + Sucrose [extracellular] → Pyruvate [cytoplasm] + Sucrose 6-phosphate [cytoplasm]
   Genes: unknown gene and FC51_RS05215 and FC51_RS03305 and FC51_RS03305

114. thiamine transport via ABC system
   ATP [cytoplasm] + H2O [cytoplasm] + Thiamin [extracellular] → ADP [cytoplasm] + H+ [cytoplasm] + phosphate [cytoplasm] + Thiamin [cytoplasm]
   Genes: FC51_RS09405 and unknown gene and FC51_RS09400

115. Thiamine Transport in via Proton Antiport
   H+ [cytoplasm] + Thiamin [extracellular] ⇌ H+ [extracellular] + Thiamin [cytoplasm]
   Genes: FC51_RS08490 or FC51_RS06095

116. trehalose transport via PEP:Pyr PTS, EC 2.7.1.69
   Phosphoenolpyruvate [cytoplasm] + Trehalose [extracellular] → Pyruvate [cytoplasm] + alpha,alpha-Trehalose 6-phosphate [cytoplasm]
   Genes: unknown gene and FC51_RS05215 and unknown genes

117. L-tyrosine reversible transport via proton symport
   H+ [extracellular] + L-tyrosine [extracellular] ⇌ H+ [cytoplasm] + L-tyrosine [cytoplasm]

118. uracil transport in via proton symport
   H+ [extracellular] + uracil [extracellular] → H+ [cytoplasm] + uracil [cytoplasm]
   Genes: FC51_RS06095 or FC51_RS08490 or FC51_RS03960

119. L-valine transport via ABC system
   ATP [cytoplasm] + H2O [cytoplasm] + L-valine [extracellular] → ADP [cytoplasm] + H+ [cytoplasm] + phosphate [cytoplasm] + L-valine [cytoplasm]
   Genes: FC51_RS11050 or FC51_RS11070 or FC51_RS11060 or FC51_RS11055 or FC51_RS11065

120. L-valine reversible transport via proton symport
   H+ [extracellular] + L-valine [extracellular] ⇌ H+ [cytoplasm] + L-valine [cytoplasm]
   Genes: FC51_RS10440 or FC51_RS03265

121. xanthine transport in via proton symport
   H+ [extracellular] + Xanthine [extracellular] → H+ [cytoplasm] + Xanthine [cytoplasm]
   Genes: FC51_RS05495 or FC51_RS07235

122. D-Xylose Reversible Transport
   aldehydo-D-xylose [extracellular] ⇌ aldehydo-D-xylose [cytoplasm]
   Genes: FC51_RS08985 or FC51_RS10190 or FC51_RS04095 or FC51_RS05785

123. Major Facilitator (Mfs) Tcdb:2.A.18.6.3
   L-glutamate [extracellular] + Sodium [extracellular] → L-glutamate [cytoplasm] + Sodium [cytoplasm]
   Genes: FC51_RS11595

124. Y+Lat2 Utilized Transport
   L-arginine [extracellular] + Ornithine [cytoplasm] ⇌ L-arginine [cytoplasm] + Ornithine [extracellular]
   Genes: FC51_RS05450 or FC51_RS05360 or FC51_RS09705 or FC51_RS09595 or FC51_RS02340 or FC51_RS04000 or FC51_RS09600

125. Major Facilitator(MFS) TCDB:2.A.1.14.6
   Chloride [extracellular] ⇌ Chloride [cytoplasm]

126. Copper transport via ABC system, EC 3.6.3.4
   ATP [cytoplasm] + Cu2+ [extracellular] + H2O [cytoplasm] → ADP [cytoplasm] + Cu2+ [cytoplasm] + H+ [cytoplasm] + phosphate [cytoplasm]
   Genes: FC51_RS10720 or FC51_RS10385 or FC51_RS04380

127. Copper export via ATPase, EC 3.6.3, 3.6.3.4
   ATP [cytoplasm] + Cu2+ [cytoplasm] + H2O [cytoplasm] → ADP [cytoplasm] + Cu2+ [extracellular] + H+ [cytoplasm] + phosphate [cytoplasm]
   Genes: FC51_RS10385 or FC51_RS04380 or FC51_RS10720

128. magnesium transport via ABC system, EC 3.6.3.2
   ATP [cytoplasm] + H2O [cytoplasm] + magnesium [extracellular] → ADP [cytoplasm] + H+ [cytoplasm] + magnesium [cytoplasm] + phosphate [cytoplasm]

129. magnesium transport in/out via permease (no H+)
   magnesium [cytoplasm] ⇌ magnesium [extracellular]
   Genes: FC51_RS02500 or FC51_RS07220

130. D-ribose transport out via ABC system
   ATP [cytoplasm] + H2O [cytoplasm] + D-ribose [cytoplasm] → ADP [cytoplasm] + H+ [cytoplasm] + phosphate [cytoplasm] + D-ribose [extracellular]
   Genes: unknown genes and FC51_RS03905 and unknown gene

131. D-ribose transport via ABC system, EC 3.6.3.17
   ATP [cytoplasm] + H2O [cytoplasm] + D-ribose [extracellular] → ADP [cytoplasm] + H+ [cytoplasm] + phosphate [cytoplasm] + D-ribose [cytoplasm]
   Genes: FC51_RS03905 and unknown genes

Subsystem: Transport, extracellular